One subsystem of Path2Models BMID000000141845, a genome-scale metabolic model of Chloracidobacterium thermophilum (strain B): 1 reaction and 3 genes.
The model assigns no subsystems; reactions are grouped by the KEGG pathway of their KEGG reaction, so a group may be only a fragment of its pathway. Arrows are two-way because the pipeline did not curate directions.

- indole + D-glyceraldehyde 3-phosphate <-> (1S,2R)-1-C-(indol-3-yl)glycerol 3-phosphate(2-) in the intracellular. (1S,2R)-1-C-(indol-3-yl)glycerol 3-phosphate D-glyceraldehyde-3-phosphate-lyase (EC 4.1.2.8, 4.2.1.20), encoded by Cabther_B0025 or MetaCyc_GHDQ_2298_MONOMER or MetaCyc_GHDQ_2598_MONOMER.

Subsystem: Benzoxazinoid biosynthesis